Path2Models BMID000000142273: Fluorobenzoate degradation
Organism: Escherichia coli (strain ATCC 9637 / CCM 2024 / DSM 1116 / NCIMB 8666 / NRRL B-766 / W)
2 reactions and 1 gene.
The model assigns no subsystems; reactions are grouped by the KEGG pathway of their KEGG reaction, so a group may be only a fragment of its pathway. Arrows are two-way because the pipeline did not curate directions.

reaction | equation | compartment | EC | gene rule | PMID
MNXR60665_i: 4-fluoromuconolactone lactonohydrolase | H2O + 4-Fluoromuconolactone ⇌ 2 H(+) + maleylacetate + fluoride | intracellular | 3.1.1.45 | ECW_m4132 | -
MNXR60664_i: 5-fluoromuconolactone lactonohydrolase | H2O + 5-Fluoromuconolactone ⇌ 2 H(+) + maleylacetate + fluoride | intracellular | 3.1.1.45 | ECW_m4132 | -